Clostridium_39 (cgj-tang/MAMBO_MCMC_run): Porphyrin and chlorophyll metabolism
Organism: Clostridium ljungdahlii
25 reactions and 18 genes.
The model file names no subsystems; reactions are grouped by the subsystem or pathway that their identifiers have in BiGG, VMH, KEGG or MetaCyc, so a group may be only a fragment of its pathway.

reaction | equation | compartment | EC | gene rule | PMID
ATP:cob(I)yrinic acid-a,c-diamide Cobeta-adenosyltransferase | ATP + H+ + Cob(I)yrinate diamide <=> Triphosphate + Adenosyl cobyrinate diamide | cytosol_0 | 2.5.1.17 | fig|1538.8.peg.3219 | -
ATP:cobinamide Cobeta-adenosyltransferase | ATP + H+ + Cobinamide <=> Triphosphate + Adenosyl cobinamide | cytosol_0 | 2.5.1.17 | fig|1538.8.peg.3219 | -
Adenosyl cobinamide kinase | ATP + Adenosyl cobinamide <=> ADP + H+ + Adenosyl cobinamide phosphate | cytosol_0 | 2.7.1.156 | (fig|1538.8.peg.3598) or (fig|1538.8.peg.107) | -
adenosylcobyric acid:(R)-1-aminopropan-2-yl phosphate ligase | ATP + (R)-1-Aminopropan-2-yl phosphate + Adenosylcobyric acid <=> ADP + Phosphate + H+ + Adenosyl cobinamide phosphate | cytosol_0 | 6.3.1.10 | fig|1538.8.peg.3238 | -
Adenosyl cobinamide phosphate guanyltransferase | GTP + Adenosyl cobinamide phosphate <=> PPi + H+ + Adenosylcobinamide-GDP | cytosol_0 | 2.7.7.62 | fig|1538.8.peg.3598 | -
Adenosylcobalamin 5'-phosphate synthase | alpha-Ribazole + Adenosylcobinamide-GDP <=> H+ + GMP + Calomide | cytosol_0 | 2.7.8.26 | fig|1538.8.peg.3599 | -
rxn04413 | GTP + Adenosyl cobinamide <=> GDP + H+ + Adenosyl cobinamide phosphate | cytosol_0 | 2.7.1.156 | (fig|1538.8.peg.3598) or (fig|1538.8.peg.107) | -
adenosylcobyric acid:(R)-1-aminopropan-2-ol ligase (ADP-forming) | ATP + 1-Aminopropan-2-ol + Adenosylcobyric acid <=> ADP + Phosphate + H+ + Adenosyl cobinamide | cytosol_0 | 6.3.1.10 | fig|1538.8.peg.3238 | -
adenosylcobyric acid synthase (glutamine-hydrolysing) | 4 H2O + 4 ATP + 4 L-Glutamine + Adenosyl cobyrinate diamide <=> 4 ADP + 4 Phosphate + 4 L-Glutamate + 4 H+ + Adenosylcobyric acid | cytosol_0 | 6.3.5.10 | fig|1538.8.peg.3239 | -
L-Glutamate:tRNA(Glu) ligase (AMP-forming) | ATP + L-Glutamate + tRNA-Glu => PPi + AMP + H+ + L-Glutamyl-tRNA-Glu | cytosol_0 | 6.1.1.17, 6.1.1.24 | fig|1538.8.peg.1308 | -
L glutamate semialdehyde NADP oxidoreductaseL glutamyl tRNAGlu forming | NADPH + H+ + L-Glutamyl-tRNA-Glu <=> NADP + L-Glutamate1-semialdehyde + tRNA-Glu | cytosol_0 | 1.2.1.70 | fig|1538.8.peg.426 | -
5 aminolevulinate hydro lyase adding 5 aminolevulinate and cyclizing porphobilinogen forming | 2 5-Aminolevulinate => 2 H2O + H+ + Porphobilinogen | cytosol_0 | 4.2.1.24 | fig|1538.8.peg.3233 | -
porphobilinogen 4 2 carboxyethyl 3 carboxymethylpyrrol 2 ylmethyltransferase hydrolysing | H2O + 4 Porphobilinogen => 4 NH3 + Hydroxymethylbilane | cytosol_0 | 2.5.1.61, 4.3.1.8 | fig|1538.8.peg.3235 | -
Hydroxymethylbilane hydro-lyase(cyclizing) | Hydroxymethylbilane <=> H2O + UroporphyrinogenIII | cytosol_0 | 4.2.1.75 | fig|1538.8.peg.3234 | -
L-threonine-O-3-phosphate carboxy-lyase | H+ + L-Threonine phosphate => CO2 + (R)-1-Aminopropan-2-yl phosphate | cytosol_0 | 4.1.1.81 | fig|1538.8.peg.3237 | -
cobIalamin NAD oxidoreductase | NAD + H+ + 2 Cbl <=> NADH + 2 Vitamin B12r | cytosol_0 | 1.16.1.4 | fig|1538.8.peg.4030 | -
Coproporphyrinogen:oxygen oxidoreductase(decarboxylating) | O2 + 2 H+ + CoproporphyrinogenIII <=> 2 H2O + 2 CO2 + ProtoporphyrinogenIX | cytosol_0 | 1.3.3.3 | fig|1538.8.peg.762 | -
Nicotinate nucleotide dimethylbenzimidazole phospho D ribosyltransferase | Nicotinate ribonucleotide + Dimethylbenzimidazole <=> H+ + Niacin + alpha-Ribazole 5'-phosphate | cytosol_0 | 2.4.2.21 | fig|1538.8.peg.3231 | -
alpha-ribazole 5-phosphate phosphatase | H2O + alpha-Ribazole 5'-phosphate => Phosphate + alpha-Ribazole | cytosol_0 | 3.1.3.73 | (fig|1538.8.peg.3600) or (fig|1538.8.peg.2401) | -
Uroporphyrinogen-III carboxy-lyase | 4 CO2 + CoproporphyrinogenIII => 4 H+ + UroporphyrinogenIII | cytosol_0 | 4.1.1.37 | unknown gene | -
S-Adenosyl-L-methionine:uroporphyrin-III C-methyltransferase | NAD + Precorrin 2 => NADH + 2 H+ + Sirohydrochlorin | cytosol_0 | 1.3.1.76 | unknown gene | -
sirohydrochlorin cobalt-lyase | Co2+ + Sirohydrochlorin <=> 2 H+ + Cobalt-precorrin 2 | cytosol_0 | 4.99.1.3 | fig|1538.8.peg.3222 | -
S-Adenosyl-L-methionine:uroporphyrin-III C-methyltransferase | Sirohydrochlorin + Fe2+ => 2 H+ + Siroheme | cytosol_0 | 4.99.1.4 | unknown gene | -
protoheme ferro lyase protoporphyrin forming | Heme + 2 H+ => Protoporphyrin + Fe2+ | cytosol_0 | 4.99.1.1 | unknown gene | -
Protoporphyrinogen-IX:oxygen oxidoreductase | 6 H2O + 2 Protoporphyrin => 3 O2 + 2 ProtoporphyrinogenIX | cytosol_0 | 1.3.3.4 | unknown gene | -